A KEGG organism pathway
Organism: Corynebacterium urealyticum DSM 7109 (Prokaryotes > Bacteria > Actinomycetota > Corynebacterium)
Projected from a reference pathway through KEGG orthologs, so not all of it need apply to this organism.

[Genes]
- cu0730: DNA ligase (NAD+) [K01972; EC 6.5.1.2]
- cu1143: DNA polymerase I [K02335; EC 2.7.7.7]
- cu0504: putative ATP-dependent DNA helicase II [K03657; EC 5.6.2.4]
- cu0529: putative ATP-dependent DNA helicase II [K03657; EC 5.6.2.4]
- cu1131: excinuclease ABC subunit B [K03702]
- cu0986: excinuclease ABC subunit C [K03703]
- cu0584: transcription-repair coupling factor (superfamily II helicase) [K03723; EC 5.6.2.4]

This pathway is Nucleotide excision repair - Corynebacterium urealyticum DSM 7109.
KEGG pathway cur03420
Class: Genetic Information Processing > Replication and repair
